Amino sugar and nucleotide sugar metabolism - Rhodococcus sp. DN22
KEGG pathway rhoo00520
Organism: Rhodococcus sp. DN22 (Prokaryotes > Bacteria > Actinomycetota > Rhodococcus)
Genes are placed on KEGG's reference pathway by orthology. The organism may not use every step.
Only part of this genome's gene assignments is listed here.
Class: Metabolism > Glycan biosynthesis and metabolism

[UDP-MurNAc biosynthesis, Fru-6P => UDP-MurNAc (module M00995, complete in this genome)]
1) D-Fructose 6-phosphate => D-Glucosamine 6-phosphate. L-Glutamine + D-Fructose 6-phosphate <=> L-Glutamate + D-Glucosamine 6-phosphate (R00768, EC 2.6.1.16). Catalysed by glutamine---fructose-6-phosphate transaminase (isomerizing): glmS (RA302_09530).
2) D-Glucosamine 6-phosphate <=> alpha-D-Glucosamine 1-phosphate. alpha-D-Glucosamine 1-phosphate <=> D-Glucosamine 6-phosphate (R02060, EC 5.4.2.10). Catalysed by phosphoglucosamine mutase: glmM (RA302_09505).
3) alpha-D-Glucosamine 1-phosphate => N-Acetyl-alpha-D-glucosamine 1-phosphate. Acetyl-CoA + alpha-D-Glucosamine 1-phosphate <=> CoA + N-Acetyl-alpha-D-glucosamine 1-phosphate (R05332, EC 2.3.1.157). Catalysed by bifunctional UDP-N-acetylglucosamine pyrophosphorylase / glucosamine-1-phosphate N-acetyltransferase: glmU (RA302_20975).
4) N-Acetyl-alpha-D-glucosamine 1-phosphate => UDP-N-acetyl-alpha-D-glucosamine. UTP + N-Acetyl-alpha-D-glucosamine 1-phosphate <=> Diphosphate + UDP-N-acetyl-alpha-D-glucosamine (R00416, EC 2.7.7.23). Catalysed by bifunctional UDP-N-acetylglucosamine pyrophosphorylase / glucosamine-1-phosphate N-acetyltransferase: glmU.
5) UDP-N-acetyl-alpha-D-glucosamine => UDP-N-acetyl-3-(1-carboxyvinyl)-D-glucosamine. Phosphoenolpyruvate + UDP-N-acetyl-alpha-D-glucosamine <=> UDP-N-acetyl-3-(1-carboxyvinyl)-D-glucosamine + Orthophosphate (R00660, EC 2.5.1.7). Catalysed by UDP-N-acetylglucosamine 1-carboxyvinyltransferase: murA (RA302_18865).
6) UDP-N-acetyl-3-(1-carboxyvinyl)-D-glucosamine => UDP-N-acetylmuramate. Reaction R03191 or R03192.

[UDP-Glc biosynthesis, Glc => UDP-Glc (module M00549, complete in this genome)]
1) alpha-D-Glucose => alpha-D-Glucose 6-phosphate. ATP + alpha-D-Glucose <=> ADP + alpha-D-Glucose 6-phosphate (R01786, EC 2.7.1.2). Catalysed by glucokinase: RA302_05345. Alternatively: Polyphosphate + alpha-D-Glucose <=> Polyphosphate + alpha-D-Glucose 6-phosphate (R02189, EC 2.7.1.63). Catalysed by polyphosphate glucokinase: RA302_13425.
2) alpha-D-Glucose 6-phosphate <=> D-Glucose 1-phosphate. D-Glucose 1-phosphate <=> alpha-D-Glucose 6-phosphate (R00959, EC 5.4.2.2). Catalysed by phosphoglucomutase: pgm (RA302_11255).
3) D-Glucose 1-phosphate <=> UDP-glucose. Reaction R00289.

[UDP-Gal biosynthesis, Gal => UDP-Gal (module M00554, complete in this genome)]
1) alpha-D-Galactose => alpha-D-Galactose 1-phosphate. ATP + alpha-D-Galactose <=> ADP + alpha-D-Galactose 1-phosphate (R01092, EC 2.7.1.6). Catalysed by galactokinase: galK (RA302_26965).
2) alpha-D-Galactose 1-phosphate <=> UDP-alpha-D-galactose. UDP-glucose + alpha-D-Galactose 1-phosphate <=> D-Glucose 1-phosphate + UDP-alpha-D-galactose (R00955, EC 2.7.7.12). Catalysed by UDPglucose--hexose-1-phosphate uridylyltransferase: galT (RA302_26960).

[Further reactions]
- D-Fructose 6-phosphate <=> D-Mannose 6-phosphate. D-Mannose 6-phosphate <=> D-Fructose 6-phosphate (R00772, EC 5.3.1.8). Catalysed by mannose-6-phosphate isomerase: manA (RA302_10690).
- D-Glucosamine 6-phosphate => D-Fructose 6-phosphate. D-Glucosamine 6-phosphate + H2O <=> D-Fructose 6-phosphate + Ammonia (R00765, EC 3.5.99.6). Catalysed by glucosamine-6-phosphate deaminase: nagB (RA302_04605), nagB (RA302_05980), nagB (RA302_19150).
- N-Acetyl-D-glucosamine => N-Acetyl-D-glucosamine 6-phosphate. Protein N(pi)-phospho-L-histidine + N-Acetyl-D-glucosamine <=> Protein histidine + N-Acetyl-D-glucosamine 6-phosphate (R05199, EC 2.7.1.193). Catalysed by sugar PTS system EIIA component: RA302_19180; N-acetylglucosamine PTS system EIICBA or EIICB component: RA302_19170.
- N-Acetylmuramic acid 6-phosphate <=> N-Acetyl-D-glucosamine 6-phosphate. (R)-Lactate + N-Acetyl-D-glucosamine 6-phosphate <=> N-Acetylmuramic acid 6-phosphate + H2O (R08555, EC 4.2.1.126). Catalysed by N-acetylmuramic acid 6-phosphate etherase: murQ (RA302_05975).
- N-Acetylmuramate => N-Acetylmuramic acid 6-phosphate. N-Acetylmuramate + Protein N(pi)-phospho-L-histidine <=> N-Acetylmuramic acid 6-phosphate + Protein histidine (R08559, EC 2.7.1.192). Catalysed by sugar PTS system EIIA component: RA302_19180.
- alpha-D-Glucose 6-phosphate <=> beta-D-Fructose 6-phosphate (R02740, EC 5.3.1.9). Catalysed by glucose-6-phosphate isomerase: pgi (RA302_21615).
- alpha-D-Glucose 6-phosphate <=> D-Fructose 6-phosphate (R13199, EC 5.3.1.9). Catalysed by glucose-6-phosphate isomerase: pgi.
- D-Glucose 1-phosphate <=> ADP-glucose. ATP + D-Glucose 1-phosphate <=> Diphosphate + ADP-glucose (R00948, EC 2.7.7.27). Catalysed by glucose-1-phosphate adenylyltransferase: glgC (RA302_20185).
- D-Glucose 1-phosphate => dTDP-glucose. dTTP + D-Glucose 1-phosphate <=> Diphosphate + dTDP-glucose (R02328, EC 2.7.7.24). Catalysed by glucose-1-phosphate thymidylyltransferase: rfbA (RA302_01295).
- D-Glucose => alpha-D-Glucose 6-phosphate. Protein N(pi)-phospho-L-histidine + D-Glucose <=> Protein histidine + alpha-D-Glucose 6-phosphate (R02738, EC 2.7.1.199). Catalysed by sugar PTS system EIIA component: RA302_19180.

[Modules complete in this genome]
- UDP-Glc biosynthesis, Glc => UDP-Glc (M00549)
- UDP-Gal biosynthesis, Gal => UDP-Gal (M00554)
- UDP-GlcNAc biosynthesis, prokaryotes, Fru-6P => UDP-GlcNAc (M00909)
- UDP-MurNAc biosynthesis, Fru-6P => UDP-MurNAc (M00995)
- GDP-Man biosynthesis, Fru-6P => GDP-Man (M01000)
